A KEGG organism pathway
Organism: Mycobacterium canettii CIPT 140070008 (Prokaryotes > Bacteria > Actinomycetota > Mycobacterium)
Genes are placed on KEGG's reference pathway by orthology. The organism may not use every step.

## Reaction sequence 1
1) 5-Phospho-alpha-D-ribose 1-diphosphate <=> 1-(5-Phospho-D-ribosyl)-ATP. 1-(5-Phospho-D-ribosyl)-ATP + Diphosphate <=> ATP + 5-Phospho-alpha-D-ribose 1-diphosphate (R01071, EC 2.4.2.17). Catalysed by ATP phosphoribosyltransferase: hisG (BN43_31337).
2) 1-(5-Phospho-D-ribosyl)-ATP => Phosphoribosyl-AMP. 1-(5-Phospho-D-ribosyl)-ATP + H2O <=> Phosphoribosyl-AMP + Diphosphate (R04035, EC 3.6.1.31). Catalysed by phosphoribosyl-ATP pyrophosphohydrolase: hisE (BN43_31338).
3) Phosphoribosyl-AMP => 5-(5-Phospho-D-ribosylaminoformimino)-1-(5-phosphoribosyl)-imidazole-4-carboxamide. Phosphoribosyl-AMP + H2O <=> 5-(5-Phospho-D-ribosylaminoformimino)-1-(5-phosphoribosyl)-imidazole-4-carboxamide (R04037, EC 3.5.4.19). Catalysed by phosphoribosyl-AMP cyclohydrolase: hisI (BN43_30721).
4) 5-(5-Phospho-D-ribosylaminoformimino)-1-(5-phosphoribosyl)-imidazole-4-carboxamide <=> N-(5'-Phospho-D-1'-ribulosylformimino)-5-amino-1-(5''-phospho-D-ribosyl)-4-imidazolecarboxamide (R04640, EC 5.3.1.16). Catalysed by phosphoribosyl isomerase A: hisA (BN43_30718).
5) N-(5'-Phospho-D-1'-ribulosylformimino)-5-amino-1-(5''-phospho-D-ribosyl)-4-imidazolecarboxamide => D-erythro-1-(Imidazol-4-yl)glycerol 3-phosphate. N-(5'-Phospho-D-1'-ribulosylformimino)-5-amino-1-(5''-phospho-D-ribosyl)-4-imidazolecarboxamide + L-Glutamine <=> D-erythro-1-(Imidazol-4-yl)glycerol 3-phosphate + 1-(5'-Phosphoribosyl)-5-amino-4-imidazolecarboxamide + L-Glutamate (R04558, EC 4.3.2.10). Catalysed by imidazole glycerol-phosphate synthase subunit HisF: hisF (BN43_30720); imidazole glycerol-phosphate synthase subunit HisH: hisH (BN43_30717).
6) D-erythro-1-(Imidazol-4-yl)glycerol 3-phosphate => 3-(Imidazol-4-yl)-2-oxopropyl phosphate. D-erythro-1-(Imidazol-4-yl)glycerol 3-phosphate <=> 3-(Imidazol-4-yl)-2-oxopropyl phosphate + H2O (R03457, EC 4.2.1.19). Catalysed by imidazoleglycerol-phosphate dehydratase: hisB (BN43_30716).
7) 3-(Imidazol-4-yl)-2-oxopropyl phosphate <=> L-Histidinol phosphate. L-Histidinol phosphate + 2-Oxoglutarate <=> 3-(Imidazol-4-yl)-2-oxopropyl phosphate + L-Glutamate (R03243, EC 2.6.1.9). Catalysed by histidinol-phosphate aminotransferase: hisC (BN43_30715), cobC (BN43_31470), pat (BN43_90283).
8) L-Histidinol phosphate => L-Histidinol. L-Histidinol phosphate + H2O <=> L-Histidinol + Orthophosphate (R03013, EC 3.1.3.15). Catalysed by histidinol-phosphatase: BN43_60123.
9) L-Histidinol => L-Histidinal. L-Histidinol + NAD+ <=> L-Histidinal + NADH + H+ (R03012, EC 1.1.1.23). Catalysed by histidinol dehydrogenase: hisD (BN43_30714).
10) L-Histidinal => L-Histidine. L-Histidinal + H2O + NAD+ <=> L-Histidine + NADH + H+ (R01163, EC 1.1.1.23). Catalysed by histidinol dehydrogenase: hisD.

## Reaction sequence 2
1) L-Glutamate + L-Cysteine => gamma-L-Glutamyl-L-cysteine. ATP + L-Glutamate + L-Cysteine <=> ADP + Orthophosphate + gamma-L-Glutamyl-L-cysteine (R00894, EC 6.3.2.2). Catalysed by glutamate---cysteine ligase: BN43_90211.
2) New starting compound: L-Histidine => Hercynine. L-Histidine + 3 S-Adenosyl-L-methionine + H+ <=> Hercynine + 3 S-Adenosyl-L-homocysteine (R01169, EC 2.1.1.44). Catalysed by L-histidine Nalpha-methyltransferase: BN43_90208.
3) gamma-L-Glutamyl-L-cysteine + Hercynine => gamma-L-Glutamyl-S-(hercyn-2-yl)-L-cysteine S-oxide. Hercynine + gamma-L-Glutamyl-L-cysteine + Oxygen <=> gamma-L-Glutamyl-S-(hercyn-2-yl)-L-cysteine S-oxide + H2O (R11013, EC 1.14.99.50). Catalysed by gamma-glutamyl hercynylcysteine S-oxide synthase: BN43_90210.
4) gamma-L-Glutamyl-S-(hercyn-2-yl)-L-cysteine S-oxide => S-(Hercyn-2-yl)-L-cysteine S-oxide. gamma-L-Glutamyl-S-(hercyn-2-yl)-L-cysteine S-oxide + H2O <=> S-(Hercyn-2-yl)-L-cysteine S-oxide + L-Glutamate (R11021, EC 3.5.1.118). Catalysed by gamma-glutamyl hercynylcysteine S-oxide hydrolase: BN43_90209.
5) S-(Hercyn-2-yl)-L-cysteine S-oxide => Ergothioneine. S-(Hercyn-2-yl)-L-cysteine S-oxide + Reduced acceptor <=> Ergothioneine + Pyruvate + Ammonia + Acceptor (R11023, EC 4.4.1.36). Catalysed by hercynylcysteine S-oxide lyase: BN43_90207.

## Further reactions
Imidazole-4-acetaldehyde => Imidazole-4-acetate. Imidazole-4-acetaldehyde + NAD+ + H2O <=> Imidazole-4-acetate + NADH + H+ (R04065, EC 1.2.1.3). Catalysed by aldehyde dehydrogenase (NAD+): BN43_10169, BN43_10251, aldA (BN43_20204).
N-Methylhistamine => Methylimidazole acetaldehyde. N-Methylhistamine + H2O + Oxygen <=> Methylimidazole acetaldehyde + Ammonia + Hydrogen peroxide (R04674, EC 1.4.3.4). Catalysed by monoamine oxidase: aofH (BN43_60157).

The pathway described above: Histidine metabolism - Mycobacterium canettii CIPT 140070008
KEGG pathway mcv00340
Class: Metabolism > Amino acid metabolism

## Modules complete in this genome
Histidine biosynthesis, PRPP => histidine (M00026)
Ergothioneine biosynthesis, bacteria, histidine => ergothioneine (M01062)
